Starch and sucrose metabolism in Bacillus toyonensis BAG1O 2
Subsystem of AGORA2 Bacillus toyonensis BAG1O 2, a genome-scale metabolic model of Bacillus toyonensis BAG1O 2, version 2.01. It holds 24 reactions and 10 genes.

1. Alpha-Amylase, Extracellular (Strch1 -> Strch2)
   8 H2O + starch, structure 1 (1,6-{7[1,4-Glc], 4[1,4-Glc]}) => 8 D-glucose + starch, structure 2 (1,6-{2[1,4-Glc], [1,4-Glc]})  (extracellular space)

2. Oligo-1, 6-Glucosidase (Strch2 ->Strch3), Extracellular
   H2O + starch, structure 2 (1,6-{2[1,4-Glc], [1,4-Glc]}) => D-glucose + Maltose  (extracellular space)

3. Alpha-Amylase, Extracellular (Glygn2 -> Glygn4)
   glycogen, structure 2 (glycogenin-1,6-{7[1,4-Glc], 4[1,4-Glc]}) + 8 H2O => 8 D-glucose + glycogen, structure 4 (glycogenin-1,6-{2[1,4-Glc], [1,4-Glc]})  (extracellular space)

4. Oligo-1, 6-Glucosidase (Glygn4 -> Glygn5), Extracellular
   glycogen, structure 4 (glycogenin-1,6-{2[1,4-Glc], [1,4-Glc]}) + H2O => D-glucose + glycogen, structure 5 (glycogenin-2[1,4-Glc])  (extracellular space)

5. Glucoamylase, Extracellular (Glygn5 -> Malt)
   glycogen, structure 5 (glycogenin-2[1,4-Glc]) + H2O => Tyr-194 of apo-glycogenin protein (primer for glycogen synthesis) + Maltose  (extracellular space)

6. 1,4-beta-D-Glucan glucohydrolase, EC 3.2.1.21
   cellobiose + H2O => 2 D-glucose  (cytosol)
   Genes: Bacillus_toyonensis_BAG1O_2__.RAST.CDS.4593 or Bacillus_toyonensis_BAG1O_2__.RAST.CDS.2621

7. beta-glucosidase (methyl-alpha-D-glucoside), EC 3.2.1.21
   H2O + alpha-Methyl-D-glucoside <=> D-glucose + methanol  (cytosol)
   Genes: Bacillus_toyonensis_BAG1O_2__.RAST.CDS.2621 or Bacillus_toyonensis_BAG1O_2__.RAST.CDS.4593

8. beta-glucosidase, EC 3.2.1.21
   H2O + beta-Methylglucoside <=> D-glucose + methanol  (cytosol)
   Genes: Bacillus_toyonensis_BAG1O_2__.RAST.CDS.4593 or Bacillus_toyonensis_BAG1O_2__.RAST.CDS.2621

9. Maltodextrin glucosidase (dextrin), EC 3.2.1.20
   Dextrin + 5 H2O => 6 D-glucose  (cytosol)
   Genes: Bacillus_toyonensis_BAG1O_2__.RAST.CDS.1517

10. beta-fructofuranosidase, EC 3.2.1.26
   H2O + Sucrose 6-phosphate => D-Fructose + D-Glucose 6-phosphate  (cytosol)

11. glycogen synthase (ADPGlc), EC 2.4.1.21
   ADP alpha-D-glucoside(2-) => ADP + Glycogen + H+  (cytosol)
   Genes: Bacillus_toyonensis_BAG1O_2__.RAST.CDS.655

12. glycogen phosphorylase
   Glycogen + phosphate => D-Glucose 1-phosphate  (cytosol)
   Genes: Bacillus_toyonensis_BAG1O_2__.RAST.CDS.656

13. Glucose-1-phosphate cytidylyltransferase (EC 2.7.7.33)
   CTP + D-Glucose 1-phosphate + H+ <=> CDPglucose + Diphosphate  (cytosol)
   Genes: Bacillus_toyonensis_BAG1O_2__.RAST.CDS.2268

14. Isomaltose 6-alpha-D-glucanohydrolase, EC 3.2.1.10
   H2O + Isomaltose, Brachiose => 2 D-glucose  (cytosol)
   Genes: Bacillus_toyonensis_BAG1O_2__.RAST.CDS.1517

15. maltose-6-phosphate hydrolase, EC 3.2.1.122
   H2O + Maltose 6-phosphate => D-Glucose 6-phosphate + D-glucose  (cytosol)

16. Maltodextrin glucosidase (maltoheptaose), EC 3.2.1.1
   H2O + maltoheptaose => D-glucose + Maltohexaose  (cytosol)
   Genes: Bacillus_toyonensis_BAG1O_2__.RAST.CDS.1517

17. Maltodextrin glucosidase (maltohexaose), EC 3.2.1.1
   H2O + Maltohexaose => D-glucose + maltopentaose  (cytosol)
   Genes: Bacillus_toyonensis_BAG1O_2__.RAST.CDS.1517

18. Maltodextrin glucosidase (maltopentaose), EC 3.2.1.1
   H2O + maltopentaose => D-glucose + Maltotetraose  (cytosol)
   Genes: Bacillus_toyonensis_BAG1O_2__.RAST.CDS.1517

19. Maltodextrin glucosidase (maltotetraose), EC 3.2.1.1
   H2O + Maltotetraose => D-glucose + maltotriose  (cytosol)
   Genes: Bacillus_toyonensis_BAG1O_2__.RAST.CDS.1517

20. Maltodextrin Glucosidase (Maltotriose), EC 3.2.1.20
   H2O + maltotriose => D-glucose + Maltose  (cytosol)
   Genes: Bacillus_toyonensis_BAG1O_2__.RAST.CDS.1517

21. 4-alpha-D-glucosyltransferase (dephosphorylating), irreversible, EC 2.7.7.33
   Maltose + 2 phosphate => 2 D-Glucose 1-phosphate + H2O  (cytosol)

22. Alpha-Glucosidase, EC 3.2.1.20
   H2O + Maltose => 2 D-glucose  (cytosol)
   Genes: Bacillus_toyonensis_BAG1O_2__.RAST.CDS.1517 or Bacillus_toyonensis_BAG1O_2__.RAST.CDS.5107

23. maltose O-acetyltransferase, EC 2.3.1.79
   Acetyl-CoA + Maltose <=> Acetyl-maltose + CoA  (cytosol)
   Genes: Bacillus_toyonensis_BAG1O_2__.RAST.CDS.2289 or Bacillus_toyonensis_BAG1O_2__.RAST.CDS.871

24. trehalose-6-phosphate hydrolase, EC 3.2.1.93
   H2O + alpha,alpha-Trehalose 6-phosphate => D-Glucose 6-phosphate + D-glucose  (cytosol)
   Genes: Bacillus_toyonensis_BAG1O_2__.RAST.CDS.4904